One subsystem of AGORA 1.03 Bifidobacterium bifidum NCIMB 41171, a genome-scale metabolic model of Bifidobacterium bifidum NCIMB 41171: 3 reactions and 5 genes.

1. L-arabinitol:NADP oxidoreductase
   L-arabinitol + NADP+ <=> L-arabinose + H+ + NADPH  (cytosol)
   Genes: (398513.5.peg.1179 and 398513.5.peg.1180) or 398513.5.peg.402

2. L-ribulose-5-phosphate 3-epimerase
   L-Ribulose 5-phosphate <=> L-Xylulose 5-phosphate  (cytosol)
   Genes: 398513.5.peg.422

3. L-ribulose-phosphate 4-epimerase, EC 5.1.3.4
   L-Ribulose 5-phosphate <=> D-xylulose 5-phosphate(2-)  (cytosol)
   Genes: 398513.5.peg.1029

Genes: 398513.5.peg.1179, 398513.5.peg.1180, 398513.5.peg.402, 398513.5.peg.422, 398513.5.peg.1029

Subsystem: Pentose and glucuronate interconversions